Threonine and Lysine Metabolism in Bacteroides coprophilus DSM 18228 JCM 13818
Subsystem of EMBL GEMs Bacteroides coprophilus DSM 18228 JCM 13818, a genome-scale metabolic model of Bacteroides coprophilus DSM 18228 JCM 13818. It holds 11 reactions and 11 genes.
The model file names no subsystems; reactions are grouped by the subsystem or pathway that their identifiers have in BiGG, VMH, KEGG or MetaCyc, so a group may be only a fragment of its pathway.

1. Aspartate kinase, EC 2.7.2.4
   L-Aspartate + ATP <=> 4-Phospho-L-aspartate + ADP  (cytosol)
   Genes: I6J50_RS03570 or thrA

2. Aspartate-semialdehyde dehydrogenase, EC 1.2.1.11
   L-Aspartate 4-semialdehyde + NADP+ + Phosphate <=> 4-Phospho-L-aspartate + H+ + NADPH  (cytosol)
   Genes: I6J50_RS00265

3. L-allo-threonine dehydrogenase, EC 1.1.1.381
   L-Allo-threonine + NADP+ <=> L-2-Amino-3-oxobutanoate + H+ + NADPH  (cytosol)
   Genes: I6J50_RS08650

4. Dihydrodipicolinate reductase (NADPH), EC 1.3.1.26
   2,3-Dihydrodipicolinate + H+ + NADPH => NADP+ + 2,3,4,5-Tetrahydrodipicolinate  (cytosol)
   Genes: dapB

5. Tetrahydrodipicolinate succinylase, EC 2.3.1.117
   H2O + Succinyl-CoA + 2,3,4,5-Tetrahydrodipicolinate => CoA + N-Succinyl-2-L-amino-6-oxoheptanedioate  (cytosol)
   Genes: WP_081446950.1

6. Succinyldiaminopimelate transaminase, EC 2.6.1.17
   2-Oxoglutarate + N-Succinyl-LL-2,6-diaminoheptanedioate <=> L-Glutamate + N-Succinyl-2-L-amino-6-oxoheptanedioate  (cytosol)
   Genes: I6J50_RS02635

7. Homoserine dehydrogenase (NADPH), EC 1.1.1.3
   L-Homoserine + NADP+ <=> L-Aspartate 4-semialdehyde + H+ + NADPH  (cytosol)
   Genes: thrA

8. Succinyl-diaminopimelate desuccinylase, EC 3.5.1.18
   H2O + N-Succinyl-LL-2,6-diaminoheptanedioate => LL-2,6-Diaminoheptanedioate + Succinate  (cytosol)
   Genes: I6J50_RS16795

9. Diaminopimelate epimerase, EC 5.1.1.7
   LL-2,6-Diaminoheptanedioate <=> Meso-2,6-Diaminoheptanedioate  (cytosol)
   Genes: dapF

10. Diaminopimelate decarboxylase, EC 4.1.1.20
   Meso-2,6-Diaminoheptanedioate + H+ => CO2 + L-Lysine  (cytosol)
   Genes: lysA

11. Threonine synthase, EC 4.2.3.1
   H2O + O-Phospho-L-homoserine => Phosphate + L-Threonine  (cytosol)
   Genes: thrC